Pathway: Microbial metabolism in diverse environments - Psittacula echo (Mauritius parakeet)
KEGG pathway pech01120
Organism: Psittacula echo (Mauritius parakeet) (Eukaryotes > Animals > Birds > Psittaciformes)
The steps and any description are KEGG's general ones. This genome's genes are matched to them by orthology.
Only part of this genome's gene assignments is listed here.
Class: Pathway map

Pentose phosphate pathway, oxidative phase, glucose-6P => ribulose-5P (module M00006, partly present)
(1) beta-D-Glucose 6-phosphate <=> D-Glucono-1,5-lactone 6-phosphate. Reaction R02736 or R10907.
(2) D-Glucono-1,5-lactone 6-phosphate <=> 6-Phospho-D-gluconate. Reaction R02035.
(3) 6-Phospho-D-gluconate <=> D-Ribulose 5-phosphate. 6-Phospho-D-gluconate + NADP+ <=> D-Ribulose 5-phosphate + CO2 + NADPH + H+ (R01528, EC 1.1.1.44). Catalysed by 6-phosphogluconate dehydrogenase: PGD (308228148). Alternatively: 6-Phospho-D-gluconate + NAD+ <=> D-Ribulose 5-phosphate + CO2 + NADH + H+ (R10221, EC 1.1.1.343). Catalysed by 6-phosphogluconate dehydrogenase: PGD.

Further reactions
* Acetyl-CoA <=> Malonyl-CoA. ATP + Acetyl-CoA + HCO3- <=> ADP + Orthophosphate + Malonyl-CoA (R00742, EC 6.4.1.2). Catalysed by acetyl-CoA carboxylase / biotin carboxylase 2: ACACB (308226578).
* 3-Hydroxypropionyl-CoA <=> Propenoyl-CoA. 3-Hydroxypropionyl-CoA <=> Propenoyl-CoA + H2O (R03045, EC 4.2.1.17). Catalysed by enoyl-CoA hydratase / 3-hydroxyacyl-CoA dehydrogenase / 3,2-trans-enoyl-CoA isomerase: EHHADH (308224414).
* Propanoyl-CoA <=> (S)-Methylmalonyl-CoA. ATP + Propanoyl-CoA + HCO3- <=> ADP + Orthophosphate + (S)-Methylmalonyl-CoA (R01859, EC 6.4.1.3). Catalysed by propionyl-CoA carboxylase beta subunit: PCCB (308224169).
* (R)-Methylmalonyl-CoA <=> Succinyl-CoA (R00833, EC 5.4.99.2). Catalysed by methylmalonyl-CoA mutase: MMUT (308220283).
* Fumarate <=> (S)-Malate. (S)-Malate <=> Fumarate + H2O (R01082, EC 4.2.1.2). Catalysed by fumarate hydratase, class II: FH (308217594).
* Crotonoyl-CoA <=> (S)-3-Hydroxybutanoyl-CoA. (S)-3-Hydroxybutanoyl-CoA <=> Crotonoyl-CoA + H2O (R03026, EC 4.2.1.17). Catalysed by enoyl-CoA hydratase / 3-hydroxyacyl-CoA dehydrogenase / 3,2-trans-enoyl-CoA isomerase: EHHADH.
* (S)-3-Hydroxybutanoyl-CoA <=> Acetoacetyl-CoA. (S)-3-Hydroxybutanoyl-CoA + NAD+ <=> Acetoacetyl-CoA + NADH + H+ (R01975, EC 1.1.1.35). Catalysed by enoyl-CoA hydratase / 3-hydroxyacyl-CoA dehydrogenase / 3,2-trans-enoyl-CoA isomerase: EHHADH.
* Pyruvate <=> Oxaloacetate. ATP + Pyruvate + HCO3- <=> ADP + Orthophosphate + Oxaloacetate (R00344, EC 6.4.1.1). Catalysed by pyruvate carboxylase: PC (308230812).
* Isocitrate <=> cis-Aconitate. Isocitrate <=> cis-Aconitate + H2O (R01900, EC 4.2.1.3). Catalysed by aconitate hydratase: ACO2 (308227988), ACO1 (308232153).
* cis-Aconitate <=> Citrate. Citrate <=> cis-Aconitate + H2O (R01325, EC 4.2.1.3). Catalysed by aconitate hydratase: ACO2, ACO1.
* D-Glyceraldehyde 3-phosphate <=> Glycerone phosphate (R01015, EC 5.3.1.1). Catalysed by triosephosphate isomerase (TIM): TPI1 (308218552).
* Hydroxypyruvate <=> D-Glycerate. D-Glycerate + NAD+ <=> Hydroxypyruvate + NADH + H+ (R01388, EC 1.1.1.81). Catalysed by glyoxylate/hydroxypyruvate reductase: GRHPR (308231589).
* 5-Carboxy-2-pentenoyl-CoA <=> (3S)-3-Hydroxyadipyl-CoA. 5-Carboxy-2-pentenoyl-CoA + H2O <=> (3S)-3-Hydroxyadipyl-CoA (R06942, EC 4.2.1.17). Catalysed by enoyl-CoA hydratase / 3-hydroxyacyl-CoA dehydrogenase / 3,2-trans-enoyl-CoA isomerase: EHHADH.
* (3S)-3-Hydroxyadipyl-CoA <=> 3-Oxoadipyl-CoA. (3S)-3-Hydroxyadipyl-CoA + NAD+ <=> 3-Oxoadipyl-CoA + NADH + H+ (R06941, EC 1.1.1.35). Catalysed by enoyl-CoA hydratase / 3-hydroxyacyl-CoA dehydrogenase / 3,2-trans-enoyl-CoA isomerase: EHHADH.
* Acetate <=> Acetyl-CoA. ATP + Acetate + CoA <=> AMP + Diphosphate + Acetyl-CoA (R00235, EC 6.2.1.1). Catalysed by acetyl-CoA synthetase: ACSS1 (308220350), ACSS2 (308226327).
* Glycerone <=> Glycerone phosphate. ATP + Glycerone <=> ADP + Glycerone phosphate (R01011, EC 2.7.1.29). Catalysed by triose/dihydroxyacetone kinase / FAD-AMP lyase (cyclizing): TKFC (308220850).
* Acetaldehyde <=> Acetate. Acetaldehyde + NAD+ + H2O <=> Acetate + NADH + H+ (R00710, EC 1.2.1.3). Catalysed by aldehyde dehydrogenase family 9 member A1: ALDH9A1 (308223631).
* Glycolate <=> Glyoxylate. Glycolate + NADP+ <=> Glyoxylate + NADPH + H+ (R00465, EC 1.1.1.79). Catalysed by glyoxylate/hydroxypyruvate reductase: GRHPR.
* Succinate <=> Succinyl-CoA. ITP + Succinate + CoA <=> IDP + Orthophosphate + Succinyl-CoA (R00727, EC 6.2.1.4). Catalysed by succinyl-CoA synthetase alpha subunit: SUCLG1 (308228154); succinyl-CoA synthetase beta subunit: SUCLA2 (308218286), SUCLG2 (308225025).
* Pyruvate <=> Phosphoenolpyruvate. ATP + Pyruvate <=> ADP + Phosphoenolpyruvate (R00200, EC 2.7.1.40). Catalysed by pyruvate kinase: PKM (308225564).
* Pyruvate <=> Acetyl-CoA. Pyruvate + CoA + NAD+ <=> Acetyl-CoA + CO2 + NADH + H+ (R00209, EC 1.2.1.104). Catalysed by dihydrolipoyl dehydrogenase: DLD (308231156).
* 2-Oxoglutarate <=> Succinyl-CoA. 2-Oxoglutarate + CoA + NAD+ <=> Succinyl-CoA + CO2 + NADH + H+ (R08549, EC 1.2.1.105). Catalysed by dihydrolipoyl dehydrogenase: DLD.
* L-Glutamate <=> L-Glutamyl-tRNA(Glu). tRNA(Glu) + L-Glutamate + ATP <=> L-Glutamyl-tRNA(Glu) + Diphosphate + AMP (R05578, EC 6.1.1.17). Catalysed by glutamyl-tRNA synthetase: EARS2 (308220809).
* L-Pipecolate <=> (S)-2,3,4,5-Tetrahydropyridine-2-carboxylate. L-Pipecolate + Oxygen <=> (S)-2,3,4,5-Tetrahydropyridine-2-carboxylate + Hydrogen peroxide (R02204, EC 1.5.3.7). Catalysed by sarcosine oxidase / L-pipecolate oxidase: PIPOX (308227420).
* 2-Phospho-D-glycerate <=> 3-Phospho-D-glycerate (R01518, EC 5.4.2.11). Catalysed by 2,3-bisphosphoglycerate-dependent phosphoglycerate mutase: PGAM1 (308222658); bisphosphoglycerate/phosphoglycerate mutase: BPGM (308219639).
* 4-Maleylacetoacetate <=> 4-Fumarylacetoacetate (R03181, EC 5.2.1.2). Catalysed by maleylacetoacetate isomerase: GSTZ1 (308222173).
* Gentisate aldehyde <=> 2,5-Dihydroxybenzoate. 2,5-Dihydroxybenzoate + Hydrogen peroxide <=> Gentisate aldehyde + Oxygen + H2O (R02657, EC 1.2.3.1). Catalysed by aldehyde oxidase: LOC308222647 (308222647), LOC308223291 (308223291).
* 5-Methyltetrahydrofolate <=> 5,10-Methylenetetrahydrofolate. 5-Methyltetrahydrofolate + NADP+ <=> 5,10-Methylenetetrahydrofolate + NADPH + H+ (R01224, EC 1.5.1.53). Catalysed by methylenetetrahydrofolate reductase (NADPH): MTHFR (308228089).
* D-Gluconic acid <=> 6-Phospho-D-gluconate. ATP + D-Gluconic acid <=> ADP + 6-Phospho-D-gluconate (R01737, EC 2.7.1.12). Catalysed by gluconokinase: IDNK (308231504).
* Xanthine <=> Urate. Xanthine + NAD+ + H2O <=> Urate + NADH + H+ (R02103, EC 1.17.1.4). Catalysed by xanthine dehydrogenase/oxidase: XDH (308220519).
* Sulfite <=> Sulfate. Sulfite + Oxygen + H2O <=> Sulfate + Hydrogen peroxide (R00533, EC 1.8.3.1). Catalysed by sulfite oxidase: SUOX (308230703).
* UDP-glucose <=> UDP-glucuronate. UDP-glucose + H2O + 2 NAD+ <=> UDP-glucuronate + 2 NADH + 2 H+ (R00286, EC 1.1.1.22). Catalysed by UDPglucose 6-dehydrogenase: UGDH (308228667).
* O-Phospho-L-serine <=> L-Serine. O-Phospho-L-serine + H2O <=> L-Serine + Orthophosphate (R00582, EC 3.1.3.3). Catalysed by phosphoserine phosphatase: PSPH (308227490).
* Ethanol <=> Acetaldehyde. Ethanol + NADP+ <=> Acetaldehyde + NADPH + H+ (R00746, EC 1.1.1.2). Catalysed by alcohol dehydrogenase (NADP+): AKR1A1 (308224430).
* alpha-D-Glucose <=> beta-D-Glucose (R01602, EC 5.1.3.3). Catalysed by aldose 1-epimerase: GALM (308219850).
* D-Glucono-1,5-lactone <=> D-Gluconic acid. D-Glucono-1,5-lactone + H2O <=> D-Gluconic acid (R01519, EC 3.1.1.17). Catalysed by gluconolactonase: LOC308218747 (308218747), LOC308218816 (308218816).
* beta-D-Glucose <=> beta-D-Glucose 6-phosphate. ATP + beta-D-Glucose <=> ADP + beta-D-Glucose 6-phosphate (R01600, EC 2.7.1.1). Catalysed by hexokinase: LOC308223187 (308223187), LOC308223188 (308223188), HK3 (308225835), LOC308229983 (308229983).
* alpha-D-Glucose <=> alpha-D-Glucose 6-phosphate. ATP + alpha-D-Glucose <=> ADP + alpha-D-Glucose 6-phosphate (R01786, EC 2.7.1.1). Catalysed by hexokinase: LOC308223187, LOC308223188, HK3, LOC308229983.
* D-Glucose 1-phosphate <=> alpha-D-Glucose 6-phosphate (R00959, EC 5.4.2.2). Catalysed by phosphoglucomutase: PGM1 (308223622).
* Pyridoxal <=> 4-Pyridoxate. Pyridoxal + Oxygen + H2O <=> 4-Pyridoxate + Hydrogen peroxide (R01709, EC 1.2.3.1). Catalysed by aldehyde oxidase: LOC308222647, LOC308223291.
* epsilon-Caprolactone <=> 6-Hydroxyhexanoic acid. epsilon-Caprolactone + H2O <=> 6-Hydroxyhexanoic acid (R03751, EC 3.1.1.17). Catalysed by gluconolactonase: LOC308218747, LOC308218816.
* 6-Hydroxyhexanoic acid <=> Adipate semialdehyde. 6-Hydroxyhexanoic acid + NADP+ <=> Adipate semialdehyde + NADPH + H+ (R05231, EC 1.1.1.2). Catalysed by alcohol dehydrogenase (NADP+): AKR1A1.
